One subsystem of EMBL GEMs Sporobacter termitidis DSM 10068, a genome-scale metabolic model of Sporobacter termitidis DSM 10068: 3 reactions and 5 genes.
The model file names no subsystems; reactions are grouped by the subsystem or pathway that their identifiers have in BiGG, VMH, KEGG or MetaCyc, so a group may be only a fragment of its pathway.

1. Glutamine synthetase, EC 6.3.1.2
   ATP + L-Glutamate + Ammonium => ADP + L-Glutamine + H+ + Phosphate  (cytosol)
   Genes: WP_073076585.1 or WP_073079000.1

2. Glutamate synthase (NADPH), EC 1.4.1.13
   2-Oxoglutarate + L-Glutamine + H+ + NADPH => 2 L-Glutamate + NADP+  (cytosol)
   Genes: WP_073081412.1 and WP_073081414.1

3. Glutamate dehydrogenase  NAD, EC 1.4.1.4
   L-Glutamate + H2O + NAD+ => 2-Oxoglutarate + H+ + NADH + Ammonium  (cytosol)
   Genes: WP_073077821.1

Genes: WP_073076585.1, WP_073079000.1, WP_073077821.1, WP_073081412.1, WP_073081414.1

Subsystem: Glutamate metabolism